Cardiolipin Biosynthesis CL(18:4(6Z,9Z,12Z,15Z)/14:0/22:6(4Z,7Z,10Z,13Z,16Z,19Z)/14:0) (SMP0659566)

Organism: Rattus norvegicus
Category: Metabolite Pathway / Metabolic
Propagated by homology from S

Summary:
Cardiolipin (CL) is an important component of the inner mitochondrial membrane where it constitutes about 20% of the total lipid composition. It is essential for the optimal function of numerous enzymes that are involved in mitochondrial energy metabolism (Wikipedia). Cardiolipin biosynthesis occurs mainly in the mitochondria, but there also exists an alternative synthesis route for CDP-diacylglycerol that takes place in the endoplasmic reticulum. This second route may supplement this pathway. All membrane-localized enzymes are coloured dark green in the image. First, dihydroxyacetone phosphate (or glycerone phosphate) from glycolysis is used by the cytosolic enzyme glycerol-3-phosphate dehydrogenase [NAD(+)] to synthesize sn-glycerol 3-phosphate. Second, the mitochondrial outer membrane enzyme glycerol-3-phosphate acyltransferase esterifies an acyl-group to the sn-1 position of sn-glycerol 3-phosphate to form 1-acyl-sn-glycerol 3-phosphate (lysophosphatidic acid or LPA). Third, the enzyme 1-acyl-sn-glycerol-3-phosphate acyltransferase converts LPA into phosphatidic acid (PA or 1,2-diacyl-sn-glycerol 3-phosphate) by esterifying an acyl-group to the sn-2 position of the glycerol backbone. PA is then transferred to the inner mitochondrial membrane to continue cardiolipin synthesis. Fourth, magnesium-dependent phosphatidate cytidylyltransferase catalyzes the conversion of PA into CDP-diacylglycerol. Fifth, CDP-diacylglycerol--glycerol-3-phosphate 3-phosphatidyltransferase synthesizes phosphatidylglycerophosphate (PGP). Sixth, phosphatidylglycerophosphatase and protein-tyrosine phosphatase dephosphorylates PGP to form phosphatidylglycerol (PG). Last, cardiolipin synthase catalyzes the synthesis of cardiolipin by transferring a phosphatidyl group from a second CDP-diacylglycerol to PG. It requires a divalent metal cation cofactor.

References:
PMID 15057822, PMID 22673903, PMID 15489334, PMID 15632090